gapfilled (petemeng/metagenomics-best-practices): Alanine and Aspartate Metabolism
Organism: an organism or community that the file does not name
4 reactions and 5 genes.
The model file names no subsystems; reactions are grouped by the subsystem or pathway that their identifiers have in BiGG, VMH, KEGG or MetaCyc, so a group may be only a fragment of its pathway.

1. Alanine racemase (ALAR), EC 5.1.1.1
   L-Alanine ⇌ D-Alanine  (cytosol)
   Genes: SGB_024__k141_38992_158 or SGB_024__k141_38992_93

2. L-asparaginase (ASNN), EC 3.5.1.1, 3.5.1.38, 3.5.5.4
   L-Asparagine + H2O ⇌ L-Aspartate + Ammonium  (cytosol)

3. Aspartate transaminase (ASPTA), EC 2.6.1.1
   2-Oxoglutarate + L-Aspartate ⇌ L-Glutamate + Oxaloacetate  (cytosol)
   Genes: SGB_024__k141_15871_63 or SGB_024__k141_38992_116

4. E L-alanine-alpha-keto acid aminotransferase (ASPTA6), EC 2.6.1.12
   L-Alanine + Oxaloacetate ⇌ L-Aspartate + Pyruvate  (cytosol)
   Genes: SGB_024__k141_23055_4

Genes: SGB_024__k141_38992_158, SGB_024__k141_38992_93, SGB_024__k141_15871_63, SGB_024__k141_38992_116, SGB_024__k141_23055_4